One subsystem of Path2Models BMID000000141678, a genome-scale metabolic model of Rhodopseudomonas palustris (strain DX-1): 9 reactions and 28 genes.
The model assigns no subsystems; reactions are grouped by the KEGG pathway of their KEGG reaction, so a group may be only a fragment of its pathway. Arrows are two-way because the pipeline did not curate directions.

1. Homogentisate:oxygen 1,2-oxidoreductase (decyclizing), EC 1.13.11.5
   H(+) + 4-maleylacetoacetate <=> homogentisate + dioxygen  (intracellular)
   Genes: Rpdx1_4849 or MetaCyc_GHQR_4909_MONOMER
   KEGG R02519

2. 2-phenylacetamide hydro-lyase (nitrile-forming), EC 4.2.1.84
   H2O + phenylacetonitrile <=> 2-phenylacetamide  (intracellular)
   Genes: Rpdx1_2698 or Rpdx1_2699
   KEGG R07854

3. 2-phenylacetamide amidohydrolase, EC 3.5.1.4
   H(+) + H2O + 2-phenylacetamide <=> H(+) + NH4(+) + phenylacetate  (intracellular)
   Genes: Rpdx1_1150 or Rpdx1_1720 or Rpdx1_2467 or Rpdx1_3794 or Rpdx1_3824
   KEGG R02540

4. R05551, EC 3.5.1.4, 3.5.1.49
   H2O + acrylamide <=> acrylate + NH4(+)  (intracellular)
   Genes: Rpdx1_1150 or Rpdx1_1720 or Rpdx1_2467 or Rpdx1_3794 or Rpdx1_3824 or MetaCyc_GHQR_816_MONOMER or MetaCyc_GHQR_1164_MONOMER or MetaCyc_GHQR_1735_MONOMER or MetaCyc_GHQR_1956_MONOMER or MetaCyc_GHQR_2498_MONOMER or MetaCyc_GHQR_3057_MONOMER or MetaCyc_GHQR_3799_MONOMER or MetaCyc_GHQR_3839_MONOMER or MetaCyc_GHQR_3869_MONOMER
   KEGG R05551

5. R05509, EC 2.8.3.12
   acetate + acryloyl-CoA(4-) <=> acrylate + acetyl-CoA(4-)  (intracellular)
   Genes: Rpdx1_1189 or Rpdx1_1190
   KEGG R05509

6. Acrylonitrile aminohydrolase, EC 3.5.5.1, 3.5.5.5, 3.5.5.7
   H(+) + 2 H2O + acrylonitrile <=> H(+) + acrylate + NH4(+)  (intracellular)
   KEGG R05358

7. acrylamide hydro-lyase, EC 4.2.1.66, 4.2.1.84
   H2O + acrylonitrile <=> acrylamide  (intracellular)
   Genes: Rpdx1_2698 or Rpdx1_2699 or MetaCyc_GHQR_2732_MONOMER or MetaCyc_GHQR_2733_MONOMER
   KEGG R05379

8. 4-Maleylacetoacetate cis-trans-isomerase, EC 5.2.1.2
   4-maleylacetoacetate <=> 4-fumarylacetoacetate(2-)  (intracellular)
   Genes: MetaCyc_GHQR_4908_MONOMER
   KEGG R03181

9. 4-fumarylacetoacetate fumarylhydrolase, EC 3.7.1.2
   H2O + 4-fumarylacetoacetate(2-) <=> H(+) + acetoacetate + fumarate(2-)  (intracellular)
   Genes: Rpdx1_4846 or MetaCyc_GHQR_1597_MONOMER or MetaCyc_GHQR_3605_MONOMER or MetaCyc_GHQR_4301_MONOMER or MetaCyc_GHQR_4906_MONOMER
   KEGG R01364

Genes: Rpdx1_4849, MetaCyc_GHQR_4909_MONOMER, Rpdx1_4846, MetaCyc_GHQR_1597_MONOMER, MetaCyc_GHQR_3605_MONOMER, MetaCyc_GHQR_4301_MONOMER, MetaCyc_GHQR_4906_MONOMER, Rpdx1_1150, Rpdx1_1720, Rpdx1_2467, Rpdx1_3794, Rpdx1_3824, Rpdx1_2698, Rpdx1_2699, Rpdx1_1189, Rpdx1_1190, MetaCyc_GHQR_816_MONOMER, MetaCyc_GHQR_1164_MONOMER, MetaCyc_GHQR_1735_MONOMER, MetaCyc_GHQR_1956_MONOMER, MetaCyc_GHQR_2498_MONOMER, MetaCyc_GHQR_3057_MONOMER, MetaCyc_GHQR_3799_MONOMER, MetaCyc_GHQR_3839_MONOMER, MetaCyc_GHQR_3869_MONOMER, MetaCyc_GHQR_2732_MONOMER, MetaCyc_GHQR_2733_MONOMER, MetaCyc_GHQR_4908_MONOMER

Subsystem: Styrene degradation